Peptide metabolism in Mus musculus (part 3 of 3)
Subsystem of Mus musculus (SchroederLabWSU/ecMMU1868-TPS), a genome-scale metabolic model of Mus musculus. It holds 484 reactions.

323. Metabolism (Formation/Degradation) of TrpGluPro (reversible) (TRPGLUPROr_REV)
   L-Glutamate + L-Proline + 0.910841 prot_standard + L-Tryptophan -> 2 H2O + Tryptophanyl-Glutamyl-Proline  (cytoplasm)

324. Metabolism (Formation/Degradation) of TrpGluPro (TRPGLUPROr)
   2 H2O + 0.910841 prot_standard + Tryptophanyl-Glutamyl-Proline -> L-Glutamate + L-Proline + L-Tryptophan  (cytoplasm)

325. Metabolism (Formation/Degradation) of TrpGlutyr (reversible) (TRPGLUTYRr_REV)
   L-Glutamate + 0.910841 prot_standard + L-Tryptophan + L-Tyrosine -> 2 H2O + Tryptophanyl-Glutamyl-Tyrosine  (cytoplasm)

326. Metabolism (Formation/Degradation) of TrpGlutyr (TRPGLUTYRr)
   2 H2O + 0.910841 prot_standard + Tryptophanyl-Glutamyl-Tyrosine -> L-Glutamate + L-Tryptophan + L-Tyrosine  (cytoplasm)

327. Metabolism (Formation/Degradation) of TrpThrGlu (reversible) (TRPTHRGLUr_REV)
   L-Glutamate + 0.910841 prot_standard + L-Threonine + L-Tryptophan -> 2 H2O + Tryptophanyl-Threonyl-Glutamate  (cytoplasm)

328. Metabolism (Formation/Degradation) of TrpThrGlu (TRPTHRGLUr)
   2 H2O + 0.910841 prot_standard + Tryptophanyl-Threonyl-Glutamate -> L-Glutamate + L-Threonine + L-Tryptophan  (cytoplasm)

329. Metabolism (Formation/Degradation) of TyrGlu (reversible) (TYRGLUr_REV)
   L-Glutamate + 0.910841 prot_standard + L-Tyrosine -> H2O + Tyrosyl-Glutamate  (cytoplasm)

330. Metabolism (Formation/Degradation) of TyrGlu (TYRGLUr)
   H2O + 0.910841 prot_standard + Tyrosyl-Glutamate -> L-Glutamate + L-Tyrosine  (cytoplasm)

331. Metabolism (Formation/Degradation) of GlytyrLys (reversible) (GLYTYRLYSr_REV)
   Glycine + L-Lysine + 0.910841 prot_standard + L-Tyrosine -> Glycyl-Tyrosyl-Lysine + 2 H2O  (cytoplasm)

332. Metabolism (Formation/Degradation) of GlytyrLys (GLYTYRLYSr)
   Glycyl-Tyrosyl-Lysine + 2 H2O + 0.910841 prot_standard -> Glycine + L-Lysine + L-Tyrosine  (cytoplasm)

333. Metabolism (Formation/Degradation) of GlyHisLys (reversible) (GLYHISLYSr_REV)
   Glycine + L-Histidine + L-Lysine + 0.910841 prot_standard -> Glycyl-Histidyl-Lysine + 2 H2O  (cytoplasm)

334. Metabolism (Formation/Degradation) of GlyHisLys (GLYHISLYSr)
   Glycyl-Histidyl-Lysine + 2 H2O + 0.910841 prot_standard -> Glycine + L-Histidine + L-Lysine  (cytoplasm)

335. Metabolism (Formation/Degradation) of GlyLysPhe (reversible) (GLYLYSPHEr_REV)
   Glycine + L-Lysine + L-Phenylalanine + 0.910841 prot_standard -> Glycyl-Lysyl-Phenylalanine + 2 H2O  (cytoplasm)

336. Metabolism (Formation/Degradation) of GlyLysPhe (GLYLYSPHEr)
   Glycyl-Lysyl-Phenylalanine + 2 H2O + 0.910841 prot_standard -> Glycine + L-Lysine + L-Phenylalanine  (cytoplasm)

337. Metabolism (Formation/Degradation) of GlyValHis (reversible) (GLYVALHISr_REV)
   Glycine + L-Histidine + 0.910841 prot_standard + L-Valine -> Glycyl-Valyl-Histidine + 2 H2O  (cytoplasm)

338. Metabolism (Formation/Degradation) of GlyValHis (GLYVALHISr)
   Glycyl-Valyl-Histidine + 2 H2O + 0.910841 prot_standard -> Glycine + L-Histidine + L-Valine  (cytoplasm)

339. Metabolism (Formation/Degradation) of HisGlyLys (reversible) (HISGLYLYSr_REV)
   Glycine + L-Histidine + L-Lysine + 0.910841 prot_standard -> 2 H2O + Histidyl-Lysyl-Lysine  (cytoplasm)

340. Metabolism (Formation/Degradation) of HisGlyLys (HISGLYLYSr)
   2 H2O + Histidyl-Lysyl-Lysine + 0.910841 prot_standard -> Glycine + L-Histidine + L-Lysine  (cytoplasm)

341. Metabolism (Formation/Degradation) of TrpGlyVal (reversible) (TRPGLYVALr_REV)
   Glycine + 0.910841 prot_standard + L-Tryptophan + L-Valine -> 2 H2O + Tryptophanyl-Glycyl-Valine  (cytoplasm)

342. Metabolism (Formation/Degradation) of TrpGlyVal (TRPGLYVALr)
   2 H2O + 0.910841 prot_standard + Tryptophanyl-Glycyl-Valine -> Glycine + L-Tryptophan + L-Valine  (cytoplasm)

343. Metabolism (Formation/Degradation) of IleTrptyr (reversible) (ILETRPTYRr_REV)
   L-Isoleucine + 0.910841 prot_standard + L-Tryptophan + L-Tyrosine -> 2 H2O + Isolecyl-Tryptophanyl-Tyrosine  (cytoplasm)

344. Metabolism (Formation/Degradation) of IleTrptyr (ILETRPTYRr)
   2 H2O + Isolecyl-Tryptophanyl-Tyrosine + 0.910841 prot_standard -> L-Isoleucine + L-Tryptophan + L-Tyrosine  (cytoplasm)

345. Metabolism (Formation/Degradation) of HisLysIle (reversible) (HISLYSILEr_REV)
   L-Histidine + L-Isoleucine + L-Lysine + 0.910841 prot_standard -> 2 H2O + Histidyl-Lysyl-Isoleucine  (cytoplasm)

346. Metabolism (Formation/Degradation) of HisLysIle (HISLYSILEr)
   2 H2O + Histidyl-Lysyl-Isoleucine + 0.910841 prot_standard -> L-Histidine + L-Isoleucine + L-Lysine  (cytoplasm)

347. Metabolism (Formation/Degradation) of HisHisLys (reversible) (HISHISLYSr_REV)
   2 L-Histidine + L-Lysine + 0.910841 prot_standard -> 2 H2O + Histidyl-Histidyl-Lysine  (cytoplasm)

348. Metabolism (Formation/Degradation) of HisHisLys (HISHISLYSr)
   2 H2O + Histidyl-Histidyl-Lysine + 0.910841 prot_standard -> 2 L-Histidine + L-Lysine  (cytoplasm)

349. Metabolism (Formation/Degradation) of HisLysThr (reversible) (HISLYSTHRr_REV)
   L-Histidine + L-Lysine + 0.910841 prot_standard + L-Threonine -> 2 H2O + Histidyl-Lysyl-Threonine  (cytoplasm)

350. Metabolism (Formation/Degradation) of HisLysThr (HISLYSTHRr)
   2 H2O + Histidyl-Lysyl-Threonine + 0.910841 prot_standard -> L-Histidine + L-Lysine + L-Threonine  (cytoplasm)

351. Metabolism (Formation/Degradation) of HisLysVal (reversible) (HISLYSVALr_REV)
   L-Histidine + L-Lysine + 0.910841 prot_standard + L-Valine -> 2 H2O + Histidyl-Lysyl-Valine  (cytoplasm)

352. Metabolism (Formation/Degradation) of HisLysVal (HISLYSVALr)
   2 H2O + Histidyl-Lysyl-Valine + 0.910841 prot_standard -> L-Histidine + L-Lysine + L-Valine  (cytoplasm)

353. Metabolism (Formation/Degradation) of HisMet (reversible) (HISMETr_REV)
   L-Histidine + L-Methionine + 0.910841 prot_standard -> H2O + Histidyl-Methionine  (cytoplasm)

354. Metabolism (Formation/Degradation) of HisMet (HISMETr)
   H2O + Histidyl-Methionine + 0.910841 prot_standard -> L-Histidine + L-Methionine  (cytoplasm)

355. Metabolism (Formation/Degradation) of HisProLys (reversible) (HISPROLYSr_REV)
   L-Histidine + L-Lysine + L-Proline + 0.910841 prot_standard -> 2 H2O + Histidyl-Prolyl-Lysine  (cytoplasm)

356. Metabolism (Formation/Degradation) of HisProLys (HISPROLYSr)
   2 H2O + Histidyl-Prolyl-Lysine + 0.910841 prot_standard -> L-Histidine + L-Lysine + L-Proline  (cytoplasm)

357. Metabolism (Formation/Degradation) of MetHisLys (reversible) (METHISLYSr_REV)
   L-Histidine + L-Lysine + L-Methionine + 0.910841 prot_standard -> 2 H2O + Methionyl-Histidyl-Lysine  (cytoplasm)

358. Metabolism (Formation/Degradation) of MetHisLys (METHISLYSr)
   2 H2O + Methionyl-Histidyl-Lysine + 0.910841 prot_standard -> L-Histidine + L-Lysine + L-Methionine  (cytoplasm)

359. Metabolism (Formation/Degradation) of PheLeuHis (reversible) (PHELEUHISr_REV)
   L-Histidine + L-Leucine + L-Phenylalanine + 0.910841 prot_standard -> 2 H2O + Phenylalanyl-Leucyl-Histidine  (cytoplasm)

360. Metabolism (Formation/Degradation) of PheLeuHis (PHELEUHISr)
   2 H2O + Phenylalanyl-Leucyl-Histidine + 0.910841 prot_standard -> L-Histidine + L-Leucine + L-Phenylalanine  (cytoplasm)

361. Metabolism (Formation/Degradation) of ProHistyr (reversible) (PROHISTYRr_REV)
   H+ + L-Histidine + L-Proline + 0.910841 prot_standard + L-Tyrosine -> 2 H2O + Prolyl-Histidyl-Tyrosine  (cytoplasm)

362. Metabolism (Formation/Degradation) of ProHistyr (PROHISTYRr)
   2 H2O + Prolyl-Histidyl-Tyrosine + 0.910841 prot_standard -> H+ + L-Histidine + L-Proline + L-Tyrosine  (cytoplasm)

363. Metabolism (Formation/Degradation) of ProHis (reversible) (PROHISr_REV)
   L-Histidine + L-Proline + 0.910841 prot_standard -> H2O + Prolyl-Histidine  (cytoplasm)

364. Metabolism (Formation/Degradation) of ProHis (PROHISr)
   H2O + Prolyl-Histidine + 0.910841 prot_standard -> L-Histidine + L-Proline  (cytoplasm)

365. Metabolism (Formation/Degradation) of SerLysHis (reversible) (SERLYSHISr_REV)
   L-Histidine + L-Lysine + 0.910841 prot_standard + L-Serine -> 2 H2O + Seryl-Lysyl-Histidine  (cytoplasm)

366. Metabolism (Formation/Degradation) of SerLysHis (SERLYSHISr)
   2 H2O + 0.910841 prot_standard + Seryl-Lysyl-Histidine -> L-Histidine + L-Lysine + L-Serine  (cytoplasm)

367. Metabolism (Formation/Degradation) of SerTrpHis (reversible) (SERTRPHISr_REV)
   L-Histidine + 0.910841 prot_standard + L-Serine + L-Tryptophan -> 2 H2O + Seryl-Tryptophanyl-Histidine  (cytoplasm)

368. Metabolism (Formation/Degradation) of SerTrpHis (SERTRPHISr)
   2 H2O + 0.910841 prot_standard + Seryl-Tryptophanyl-Histidine -> L-Histidine + L-Serine + L-Tryptophan  (cytoplasm)

369. Metabolism (Formation/Degradation) of ThrHisHis (reversible) (THRHISHISr_REV)
   2 L-Histidine + 0.910841 prot_standard + L-Threonine -> 2 H2O + Threonyl-Histidinyl-Histidine  (cytoplasm)

370. Metabolism (Formation/Degradation) of ThrHisHis (THRHISHISr)
   2 H2O + 0.910841 prot_standard + Threonyl-Histidinyl-Histidine -> 2 L-Histidine + L-Threonine  (cytoplasm)

371. Metabolism (Formation/Degradation) of TrpHisMet (reversible) (TRPHISMETr_REV)
   L-Histidine + L-Methionine + 0.910841 prot_standard + L-Tryptophan -> 2 H2O + Tryptophanyl-Histidyl-Methionine  (cytoplasm)

372. Metabolism (Formation/Degradation) of TrpHisMet (TRPHISMETr)
   2 H2O + 0.910841 prot_standard + Tryptophanyl-Histidyl-Methionine -> L-Histidine + L-Methionine + L-Tryptophan  (cytoplasm)

373. Metabolism (Formation/Degradation) of MetMetIle (reversible) (METMETILEr_REV)
   L-Isoleucine + 2 L-Methionine + 0.910841 prot_standard -> 2 H2O + Methionyl-Methionyl-Isoleucine  (cytoplasm)

374. Metabolism (Formation/Degradation) of MetMetIle (METMETILEr)
   2 H2O + Methionyl-Methionyl-Isoleucine + 0.910841 prot_standard -> L-Isoleucine + 2 L-Methionine  (cytoplasm)

375. Metabolism (Formation/Degradation) of IleProLys (reversible) (ILEPROLYSr_REV)
   L-Isoleucine + L-Lysine + L-Proline + 0.910841 prot_standard -> 2 H2O + Isolecyl-Prolyl-Lysine  (cytoplasm)

376. Metabolism (Formation/Degradation) of IleProLys (ILEPROLYSr)
   2 H2O + Isolecyl-Prolyl-Lysine + 0.910841 prot_standard -> L-Isoleucine + L-Lysine + L-Proline  (cytoplasm)

377. Metabolism (Formation/Degradation) of LysPheIle (reversible) (LYSPHEILEr_REV)
   L-Isoleucine + L-Lysine + L-Phenylalanine + 0.910841 prot_standard -> 2 H2O + Lysyl-Phenylalanyl-Isoleucine  (cytoplasm)

378. Metabolism (Formation/Degradation) of LysPheIle (LYSPHEILEr)
   2 H2O + Lysyl-Phenylalanyl-Isoleucine + 0.910841 prot_standard -> L-Isoleucine + L-Lysine + L-Phenylalanine  (cytoplasm)

379. Metabolism (Formation/Degradation) of LystyrIle (reversible) (LYSTYRILEr_REV)
   L-Isoleucine + L-Lysine + 0.910841 prot_standard + L-Tyrosine -> 2 H2O + Lysyl-Tyrosyl-Isoleucine  (cytoplasm)

380. Metabolism (Formation/Degradation) of LystyrIle (LYSTYRILEr)
   2 H2O + Lysyl-Tyrosyl-Isoleucine + 0.910841 prot_standard -> L-Isoleucine + L-Lysine + L-Tyrosine  (cytoplasm)

381. Metabolism (Formation/Degradation) of TrpIleLys (reversible) (TRPILELYSr_REV)
   L-Isoleucine + L-Lysine + 0.910841 prot_standard + L-Tryptophan -> 2 H2O + Tryptophanyl-Isoleucyl-Lysine  (cytoplasm)

382. Metabolism (Formation/Degradation) of TrpIleLys (TRPILELYSr)
   2 H2O + 0.910841 prot_standard + Tryptophanyl-Isoleucyl-Lysine -> L-Isoleucine + L-Lysine + L-Tryptophan  (cytoplasm)

383. Metabolism (Formation/Degradation) of TrpIleTrp (reversible) (TRPILETRPr_REV)
   L-Isoleucine + 0.910841 prot_standard + 2 L-Tryptophan -> 2 H2O + Tryptophanyl-Isoleucyl-Tryptophan  (cytoplasm)

384. Metabolism (Formation/Degradation) of TrpIleTrp (TRPILETRPr)
   2 H2O + 0.910841 prot_standard + Tryptophanyl-Isoleucyl-Tryptophan -> L-Isoleucine + 2 L-Tryptophan  (cytoplasm)

385. Metabolism (Formation/Degradation) of TrpThrIle (reversible) (TRPTHRILEr_REV)
   L-Isoleucine + 0.910841 prot_standard + L-Threonine + L-Tryptophan -> 2 H2O + Tryptophanyl-Threonyl-Isoleucine  (cytoplasm)

386. Metabolism (Formation/Degradation) of TrpThrIle (TRPTHRILEr)
   2 H2O + 0.910841 prot_standard + Tryptophanyl-Threonyl-Isoleucine -> L-Isoleucine + L-Threonine + L-Tryptophan  (cytoplasm)

387. Metabolism (Formation/Degradation) of PhePheThr (reversible) (PHEPHETHRr_REV)
   2 L-Phenylalanine + 0.910841 prot_standard + L-Threonine -> 2 H2O + Phenylalanyl-Phenylalaninyl-Threonine  (cytoplasm)

388. Metabolism (Formation/Degradation) of PhePheThr (PHEPHETHRr)
   2 H2O + Phenylalanyl-Phenylalaninyl-Threonine + 0.910841 prot_standard -> 2 L-Phenylalanine + L-Threonine  (cytoplasm)

389. Metabolism (Formation/Degradation) of LysValPhe (reversible) (LYSVALPHEr_REV)
   L-Lysine + L-Phenylalanine + 0.910841 prot_standard + L-Valine -> 2 H2O + Lysyl-Valyl-Phenylalanine  (cytoplasm)

390. Metabolism (Formation/Degradation) of LysValPhe (LYSVALPHEr)
   2 H2O + Lysyl-Valyl-Phenylalanine + 0.910841 prot_standard -> L-Lysine + L-Phenylalanine + L-Valine  (cytoplasm)

391. Metabolism (Formation/Degradation) of LysLysLys (reversible) (LYSLYSLYSr_REV)
   3 L-Lysine + 0.910841 prot_standard -> 2 H2O + Lysyl-Lysyl-Lysine  (cytoplasm)

392. Metabolism (Formation/Degradation) of LysLysLys (LYSLYSLYSr)
   2 H2O + Lysyl-Lysyl-Lysine + 0.910841 prot_standard -> 3 L-Lysine  (cytoplasm)

393. Metabolism (Formation/Degradation) of LysValTrp (reversible) (LYSVALTRPr_REV)
   L-Lysine + 0.910841 prot_standard + L-Tryptophan + L-Valine -> 2 H2O + Lysyl-Valyl-Tryptophan  (cytoplasm)

394. Metabolism (Formation/Degradation) of LysValTrp (LYSVALTRPr)
   2 H2O + Lysyl-Valyl-Tryptophan + 0.910841 prot_standard -> L-Lysine + L-Tryptophan + L-Valine  (cytoplasm)

395. Metabolism (Formation/Degradation) of PheLysPro (reversible) (PHELYSPROr_REV)
   L-Lysine + L-Phenylalanine + L-Proline + 0.910841 prot_standard -> 2 H2O + Phenylalanyl-Lysyl-Proline  (cytoplasm)

396. Metabolism (Formation/Degradation) of PheLysPro (PHELYSPROr)
   2 H2O + Phenylalanyl-Lysyl-Proline + 0.910841 prot_standard -> L-Lysine + L-Phenylalanine + L-Proline  (cytoplasm)

397. Metabolism (Formation/Degradation) of PheThrLys (reversible) (PHETHRLYSr_REV)
   L-Lysine + L-Phenylalanine + 0.910841 prot_standard + L-Threonine -> 2 H2O + Phenylalanyl-Threonyl-Lysine  (cytoplasm)

398. Metabolism (Formation/Degradation) of PheThrLys (PHETHRLYSr)
   2 H2O + Phenylalanyl-Threonyl-Lysine + 0.910841 prot_standard -> L-Lysine + L-Phenylalanine + L-Threonine  (cytoplasm)

399. Metabolism (Formation/Degradation) of PhetyrLys (reversible) (PHETYRLYSr_REV)
   L-Lysine + L-Phenylalanine + 0.910841 prot_standard + L-Tyrosine -> 2 H2O + Phenylalanyl-Tyrosinyl-Lysine  (cytoplasm)

400. Metabolism (Formation/Degradation) of PhetyrLys (PHETYRLYSr)
   2 H2O + Phenylalanyl-Tyrosinyl-Lysine + 0.910841 prot_standard -> L-Lysine + L-Phenylalanine + L-Tyrosine  (cytoplasm)

401. Metabolism (Formation/Degradation) of ProLysPro (reversible) (PROLYSPROr_REV)
   L-Lysine + 2 L-Proline + 0.910841 prot_standard -> 2 H2O + Prolyl-Lysyl-Proline  (cytoplasm)

402. Metabolism (Formation/Degradation) of ProLysPro (PROLYSPROr)
   2 H2O + Prolyl-Lysyl-Proline + 0.910841 prot_standard -> L-Lysine + 2 L-Proline  (cytoplasm)

403. Metabolism (Formation/Degradation) of ProTrpLys (reversible) (PROTRPLYSr_REV)
   L-Lysine + L-Proline + 0.910841 prot_standard + L-Tryptophan -> 2 H2O + Prolyl-Tryptophanyl-Lysine  (cytoplasm)

404. Metabolism (Formation/Degradation) of ProTrpLys (PROTRPLYSr)
   2 H2O + 0.910841 prot_standard + Prolyl-Tryptophanyl-Lysine -> L-Lysine + L-Proline + L-Tryptophan  (cytoplasm)

405. Metabolism (Formation/Degradation) of SerPheLys (reversible) (SERPHELYSr_REV)
   L-Lysine + L-Phenylalanine + 0.910841 prot_standard + L-Serine -> 2 H2O + Seryl-Phenylalanyl-Lysine  (cytoplasm)

406. Metabolism (Formation/Degradation) of SerPheLys (SERPHELYSr)
   2 H2O + 0.910841 prot_standard + Seryl-Phenylalanyl-Lysine -> L-Lysine + L-Phenylalanine + L-Serine  (cytoplasm)

407. Metabolism (Formation/Degradation) of TrpLys (reversible) (TRPLYSr_REV)
   L-Lysine + 0.910841 prot_standard + L-Tryptophan -> H2O + Tryptophanyl-Lysine  (cytoplasm)

408. Metabolism (Formation/Degradation) of TrpLys (TRPLYSr)
   H2O + 0.910841 prot_standard + Tryptophanyl-Lysine -> L-Lysine + L-Tryptophan  (cytoplasm)

409. Metabolism (Formation/Degradation) of ValLystyr (reversible) (VALLYSTYRr_REV)
   L-Lysine + 0.910841 prot_standard + L-Tyrosine + L-Valine -> 2 H2O + Valyl-Lysyl-Tyrosine  (cytoplasm)

410. Metabolism (Formation/Degradation) of ValLystyr (VALLYSTYRr)
   2 H2O + 0.910841 prot_standard + Valyl-Lysyl-Tyrosine -> L-Lysine + L-Tyrosine + L-Valine  (cytoplasm)

411. Metabolism (Formation/Degradation) of Leutyrtyr (reversible) (LEUTYRTYRr_REV)
   L-Leucine + 0.910841 prot_standard + 2 L-Tyrosine -> 2 H2O + Leucyl-Tyrosyl-Tyrosine  (cytoplasm)

412. Metabolism (Formation/Degradation) of Leutyrtyr (LEUTYRTYRr)
   2 H2O + Leucyl-Tyrosyl-Tyrosine + 0.910841 prot_standard -> L-Leucine + 2 L-Tyrosine  (cytoplasm)

413. Metabolism (Formation/Degradation) of LeuLeuTrp (reversible) (LEULEUTRPr_REV)
   2 L-Leucine + 0.910841 prot_standard + L-Tryptophan -> 2 H2O + Leucyl-Leucyl-Tryptophan  (cytoplasm)

414. Metabolism (Formation/Degradation) of LeuLeuTrp (LEULEUTRPr)
   2 H2O + Leucyl-Leucyl-Tryptophan + 0.910841 prot_standard -> 2 L-Leucine + L-Tryptophan  (cytoplasm)

415. Metabolism (Formation/Degradation) of LeuPro (reversible) (LEUPROr_REV)
   L-Leucine + L-Proline + 0.910841 prot_standard -> H2O + Leucyl-Proline  (cytoplasm)

416. Metabolism (Formation/Degradation) of LeuPro (LEUPROr)
   H2O + Leucyl-Proline + 0.910841 prot_standard -> L-Leucine + L-Proline  (cytoplasm)

417. Metabolism (Formation/Degradation) of LeuSerTrp (reversible) (LEUSERTRPr_REV)
   L-Leucine + 0.910841 prot_standard + L-Serine + L-Tryptophan -> 2 H2O + Leucyl-Seryl-Tryptophan  (cytoplasm)

418. Metabolism (Formation/Degradation) of LeuSerTrp (LEUSERTRPr)
   2 H2O + Leucyl-Seryl-Tryptophan + 0.910841 prot_standard -> L-Leucine + L-Serine + L-Tryptophan  (cytoplasm)

419. Metabolism (Formation/Degradation) of LeuTrp (reversible) (LEUTRPr_REV)
   L-Leucine + 0.910841 prot_standard + L-Tryptophan -> H2O + Leucyl-Tryptophan  (cytoplasm)

420. Metabolism (Formation/Degradation) of LeuTrp (LEUTRPr)
   H2O + Leucyl-Tryptophan + 0.910841 prot_standard -> L-Leucine + L-Tryptophan  (cytoplasm)

421. Metabolism (Formation/Degradation) of LeuVal (reversible) (LEUVALr_REV)
   L-Leucine + 0.910841 prot_standard + L-Valine -> H2O + Leucyl-Valine  (cytoplasm)

422. Metabolism (Formation/Degradation) of LeuVal (LEUVALr)
   H2O + Leucyl-Valine + 0.910841 prot_standard -> L-Leucine + L-Valine  (cytoplasm)

423. Metabolism (Formation/Degradation) of PheLeu (reversible) (PHELEUr_REV)
   L-Leucine + L-Phenylalanine + 0.910841 prot_standard -> H2O + Phenylalanyl-Leucine  (cytoplasm)

424. Metabolism (Formation/Degradation) of PheLeu (PHELEUr)
   H2O + Phenylalanyl-Leucine + 0.910841 prot_standard -> L-Leucine + L-Phenylalanine  (cytoplasm)

425. Metabolism (Formation/Degradation) of PheTrpLeu (reversible) (PHETRPLEUr_REV)
   L-Leucine + L-Phenylalanine + 0.910841 prot_standard + L-Tryptophan -> 2 H2O + Phenylalanyl-Tryptophanyl-Leucine  (cytoplasm)

426. Metabolism (Formation/Degradation) of PheTrpLeu (PHETRPLEUr)
   2 H2O + Phenylalanyl-Tryptophanyl-Leucine + 0.910841 prot_standard -> L-Leucine + L-Phenylalanine + L-Tryptophan  (cytoplasm)

427. Metabolism (Formation/Degradation) of TrpLeuVal (reversible) (TRPLEUVALr_REV)
   L-Leucine + 0.910841 prot_standard + L-Tryptophan + L-Valine -> 2 H2O + Tryptophanyl-Leucyl-Valine  (cytoplasm)

428. Metabolism (Formation/Degradation) of TrpLeuVal (TRPLEUVALr)
   2 H2O + 0.910841 prot_standard + Tryptophanyl-Leucyl-Valine -> L-Leucine + L-Tryptophan + L-Valine  (cytoplasm)

429. Metabolism (Formation/Degradation) of TrpProLeu (reversible) (TRPPROLEUr_REV)
   L-Leucine + L-Proline + 0.910841 prot_standard + L-Tryptophan -> 2 H2O + Tryptophanyl-Prolyl-Leucine  (cytoplasm)

430. Metabolism (Formation/Degradation) of TrpProLeu (TRPPROLEUr)
   2 H2O + 0.910841 prot_standard + Tryptophanyl-Prolyl-Leucine -> L-Leucine + L-Proline + L-Tryptophan  (cytoplasm)

431. Metabolism (Formation/Degradation) of ValLeuPhe (reversible) (VALLEUPHEr_REV)
   L-Leucine + L-Phenylalanine + 0.910841 prot_standard + L-Valine -> 2 H2O + Valyl-Leucyl-Phenylalanine  (cytoplasm)

432. Metabolism (Formation/Degradation) of ValLeuPhe (VALLEUPHEr)
   2 H2O + 0.910841 prot_standard + Valyl-Leucyl-Phenylalanine -> L-Leucine + L-Phenylalanine + L-Valine  (cytoplasm)

433. Metabolism (Formation/Degradation) of MetTrpPhe (reversible) (METTRPPHEr_REV)
   L-Methionine + L-Phenylalanine + 0.910841 prot_standard + L-Tryptophan -> 2 H2O + Methionyl-Tryptophanyl-Phenylalanine  (cytoplasm)

434. Metabolism (Formation/Degradation) of MetTrpPhe (METTRPPHEr)
   2 H2O + Methionyl-Tryptophanyl-Phenylalanine + 0.910841 prot_standard -> L-Methionine + L-Phenylalanine + L-Tryptophan  (cytoplasm)

435. Metabolism (Formation/Degradation) of ThrtyrMet (reversible) (THRTYRMETr_REV)
   L-Methionine + 0.910841 prot_standard + L-Threonine + L-Tyrosine -> 2 H2O + Threonyl-Tyrosyl-Methionine  (cytoplasm)

436. Metabolism (Formation/Degradation) of ThrtyrMet (THRTYRMETr)
   2 H2O + 0.910841 prot_standard + Threonyl-Tyrosyl-Methionine -> L-Methionine + L-Threonine + L-Tyrosine  (cytoplasm)

437. Metabolism (Formation/Degradation) of TrpMetVal (reversible) (TRPMETVALr_REV)
   L-Methionine + 0.910841 prot_standard + L-Tryptophan + L-Valine -> 2 H2O + Tryptophanyl-Methionyl-Valine  (cytoplasm)

438. Metabolism (Formation/Degradation) of TrpMetVal (TRPMETVALr)
   2 H2O + 0.910841 prot_standard + Tryptophanyl-Methionyl-Valine -> L-Methionine + L-Tryptophan + L-Valine  (cytoplasm)

439. Metabolism (Formation/Degradation) of TyrValMet (reversible) (TYRVALMETr_REV)
   L-Methionine + 0.910841 prot_standard + L-Tyrosine + L-Valine -> 2 H2O + Tyrosyl-Valyl-Methionine  (cytoplasm)

440. Metabolism (Formation/Degradation) of TyrValMet (TYRVALMETr)
   2 H2O + 0.910841 prot_standard + Tyrosyl-Valyl-Methionine -> L-Methionine + L-Tyrosine + L-Valine  (cytoplasm)

441. Metabolism (Formation/Degradation) of Phetyr (reversible) (PHETYRr_REV)
   L-Phenylalanine + 0.910841 prot_standard + L-Tyrosine -> H2O + Phenylalanyl-Tyrosine  (cytoplasm)

442. Metabolism (Formation/Degradation) of Phetyr (PHETYRr)
   H2O + Phenylalanyl-Tyrosine + 0.910841 prot_standard -> L-Phenylalanine + L-Tyrosine  (cytoplasm)

443. Metabolism (Formation/Degradation) of PhePhe (reversible) (PHEPHEr_REV)
   2 L-Phenylalanine + 0.910841 prot_standard -> H2O + Phenylalanyl-Phenylalanine  (cytoplasm)

444. Metabolism (Formation/Degradation) of PhePhe (PHEPHEr)
   H2O + Phenylalanyl-Phenylalanine + 0.910841 prot_standard -> 2 L-Phenylalanine  (cytoplasm)

445. Metabolism (Formation/Degradation) of PheSerTrp (reversible) (PHESERTRPr_REV)
   L-Phenylalanine + 0.910841 prot_standard + L-Serine + L-Tryptophan -> 2 H2O + Phenylalanyl-Seryl-Tryptophan  (cytoplasm)

446. Metabolism (Formation/Degradation) of PheSerTrp (PHESERTRPr)
   2 H2O + Phenylalanyl-Seryl-Tryptophan + 0.910841 prot_standard -> L-Phenylalanine + L-Serine + L-Tryptophan  (cytoplasm)

447. Metabolism (Formation/Degradation) of ProPhe (reversible) (PROPHEr_REV)
   L-Phenylalanine + L-Proline + 0.910841 prot_standard -> H2O + Prolyl-Phenylalanine  (cytoplasm)

448. Metabolism (Formation/Degradation) of ProPhe (PROPHEr)
   H2O + Prolyl-Phenylalanine + 0.910841 prot_standard -> L-Phenylalanine + L-Proline  (cytoplasm)

449. Metabolism (Formation/Degradation) of TrpPhe (reversible) (TRPPHEr_REV)
   L-Phenylalanine + 0.910841 prot_standard + L-Tryptophan -> H2O + Tryptophanyl-Phenylalanine  (cytoplasm)

450. Metabolism (Formation/Degradation) of TrpPhe (TRPPHEr)
   H2O + 0.910841 prot_standard + Tryptophanyl-Phenylalanine -> L-Phenylalanine + L-Tryptophan  (cytoplasm)

451. Metabolism (Formation/Degradation) of TyrPhetyr (reversible) (TYRPHETYRr_REV)
   L-Phenylalanine + 0.910841 prot_standard + 2 L-Tyrosine -> 2 H2O + Tyrosyl-Phenylalanyl-Tyrosine  (cytoplasm)

452. Metabolism (Formation/Degradation) of TyrPhetyr (TYRPHETYRr)
   2 H2O + 0.910841 prot_standard + Tyrosyl-Phenylalanyl-Tyrosine -> L-Phenylalanine + 2 L-Tyrosine  (cytoplasm)

453. Metabolism (Formation/Degradation) of TyrTrpPhe (reversible) (TYRTRPPHEr_REV)
   L-Phenylalanine + 0.910841 prot_standard + L-Tryptophan + L-Tyrosine -> 2 H2O + Tyrosyl-Tryptophanyl-Phenylalanine  (cytoplasm)

454. Metabolism (Formation/Degradation) of TyrTrpPhe (TYRTRPPHEr)
   2 H2O + 0.910841 prot_standard + Tyrosyl-Tryptophanyl-Phenylalanine -> L-Phenylalanine + L-Tryptophan + L-Tyrosine  (cytoplasm)

455. Metabolism (Formation/Degradation) of ValTrpPhe (reversible) (VALTRPPHEr_REV)
   L-Phenylalanine + 0.910841 prot_standard + L-Tryptophan + L-Valine -> 2 H2O + Valyl-Tryptophanyl-Phenylalanine  (cytoplasm)

456. Metabolism (Formation/Degradation) of ValTrpPhe (VALTRPPHEr)
   2 H2O + 0.910841 prot_standard + Valyl-Tryptophanyl-Phenylalanine -> L-Phenylalanine + L-Tryptophan + L-Valine  (cytoplasm)

457. Metabolism (Formation/Degradation) of ProTrpThr (reversible) (PROTRPTHRr_REV)
   L-Proline + 0.910841 prot_standard + L-Threonine + L-Tryptophan -> 2 H2O + Prolyl-Tryptophanyl-Threonine  (cytoplasm)

458. Metabolism (Formation/Degradation) of ProTrpThr (PROTRPTHRr)
   2 H2O + 0.910841 prot_standard + Prolyl-Tryptophanyl-Threonine -> L-Proline + L-Threonine + L-Tryptophan  (cytoplasm)

459. Metabolism (Formation/Degradation) of ProProPro (reversible) (PROPROPROr_REV)
   3 L-Proline + 0.910841 prot_standard -> 2 H2O + Prolyl-Prolyl-Proline  (cytoplasm)

460. Metabolism (Formation/Degradation) of ProProPro (PROPROPROr)
   2 H2O + Prolyl-Prolyl-Proline + 0.910841 prot_standard -> 3 L-Proline  (cytoplasm)

461. Metabolism (Formation/Degradation) of TrpProVal (reversible) (TRPPROVALr_REV)
   L-Proline + 0.910841 prot_standard + L-Tryptophan + L-Valine -> 2 H2O + Tryptophanyl-Prolyl-Valine  (cytoplasm)

462. Metabolism (Formation/Degradation) of TrpProVal (TRPPROVALr)
   2 H2O + 0.910841 prot_standard + Tryptophanyl-Prolyl-Valine -> L-Proline + L-Tryptophan + L-Valine  (cytoplasm)

463. Metabolism (Formation/Degradation) of ValProTrp (reversible) (VALPROTRPr_REV)
   L-Proline + 0.910841 prot_standard + L-Tryptophan + L-Valine -> 2 H2O + Valyl-Prolyl-Tryptophan  (cytoplasm)

464. Metabolism (Formation/Degradation) of ValProTrp (VALPROTRPr)
   2 H2O + 0.910841 prot_standard + Valyl-Prolyl-Tryptophan -> L-Proline + L-Tryptophan + L-Valine  (cytoplasm)

465. Metabolism (Formation/Degradation) of TrpGlyLeu (TRPGLYLEUr)
   Glycylleucine + 0.910841 prot_standard + L-Tryptophan -> H2O + Tryptophanyl-Glycyl-Leucine  (cytoplasm)

466. Metabolism (Formation/Degradation) of TrpGlyLeu (reversible) (TRPGLYLEUr_REV)
   H2O + 0.910841 prot_standard + Tryptophanyl-Glycyl-Leucine -> Glycylleucine + L-Tryptophan  (cytoplasm)

467. Metabolism (Formation/Degradation) of TrpGlyPhe (TRPGLYPHEr)
   Glycyl-Phenylalanine + 0.910841 prot_standard + L-Tryptophan -> H2O + Tryptophanyl-Glycyl-Phenylalanine  (cytoplasm)

468. Metabolism (Formation/Degradation) of TrpGlyPhe (reversible) (TRPGLYPHEr_REV)
   H2O + 0.910841 prot_standard + Tryptophanyl-Glycyl-Phenylalanine -> Glycyl-Phenylalanine + L-Tryptophan  (cytoplasm)

469. Metabolism (Formation/Degradation) of TrpProGly (TRPPROGLYr)
   L-Prolinylglycine + 0.910841 prot_standard + L-Tryptophan -> H2O + H+ + Tryptophanyl-Prolyl-Glycine  (cytoplasm)

470. Metabolism (Formation/Degradation) of TrpProGly (reversible) (TRPPROGLYr_REV)
   H2O + H+ + 0.910841 prot_standard + Tryptophanyl-Prolyl-Glycine -> L-Prolinylglycine + L-Tryptophan  (cytoplasm)

471. Metabolism (Formation/Degradation) of TrpSertyr (reversible) (TRPSERTYRr_REV)
   0.910841 prot_standard + L-Serine + L-Tryptophan + L-Tyrosine -> 2 H2O + Tryptophanyl-Seryl-Tyrosine  (cytoplasm)

472. Metabolism (Formation/Degradation) of TrpSertyr (TRPSERTYRr)
   2 H2O + 0.910841 prot_standard + Tryptophanyl-Seryl-Tyrosine -> L-Serine + L-Tryptophan + L-Tyrosine  (cytoplasm)

473. Metabolism (Formation/Degradation) of TrpThrtyr (reversible) (TRPTHRTYRr_REV)
   0.910841 prot_standard + L-Threonine + L-Tryptophan + L-Tyrosine -> 2 H2O + Tryptophanyl-Threonyl-Tyrosine  (cytoplasm)

474. Metabolism (Formation/Degradation) of TrpThrtyr (TRPTHRTYRr)
   2 H2O + 0.910841 prot_standard + Tryptophanyl-Threonyl-Tyrosine -> L-Threonine + L-Tryptophan + L-Tyrosine  (cytoplasm)

475. Metabolism (Formation/Degradation) of TyrThr (reversible) (TYRTHRr_REV)
   0.910841 prot_standard + L-Threonine + L-Tyrosine -> H2O + Tyrosyl-Threonine  (cytoplasm)

476. Metabolism (Formation/Degradation) of TyrThr (TYRTHRr)
   H2O + 0.910841 prot_standard + Tyrosyl-Threonine -> L-Threonine + L-Tyrosine  (cytoplasm)

477. Metabolism (Formation/Degradation) of Trptyrtyr (reversible) (TRPTYRTYRr_REV)
   0.910841 prot_standard + L-Tryptophan + 2 L-Tyrosine -> 2 H2O + Tryptophanyl-Tyrosyl-Tyrosine  (cytoplasm)

478. Metabolism (Formation/Degradation) of Trptyrtyr (TRPTYRTYRr)
   2 H2O + 0.910841 prot_standard + Tryptophanyl-Tyrosyl-Tyrosine -> L-Tryptophan + 2 L-Tyrosine  (cytoplasm)

479. Metabolism (Formation/Degradation) of ValTrpVal (reversible) (VALTRPVALr_REV)
   0.910841 prot_standard + L-Tryptophan + 2 L-Valine -> 2 H2O + Valyl-Tryptophanyl-Valine  (cytoplasm)

480. Metabolism (Formation/Degradation) of ValTrpVal (VALTRPVALr)
   2 H2O + 0.910841 prot_standard + Valyl-Tryptophanyl-Valine -> L-Tryptophan + 2 L-Valine  (cytoplasm)

481. Metabolism (Formation/Degradation) of ValVal (reversible) (VALVALr_REV)
   0.910841 prot_standard + 2 L-Valine -> H2O + Valyl-Valine  (cytoplasm)

482. Metabolism (Formation/Degradation) of ValVal (VALVALr)
   H2O + 0.910841 prot_standard + Valyl-Valine -> 2 L-Valine  (cytoplasm)

483. Metabolism (Formation/Degradation) of Tyrtyr (reversible) (TYRTYRr_REV)
   0.910841 prot_standard + 2 L-Tyrosine -> H2O + Tyrosyl-Tyrosine  (cytoplasm)

484. Metabolism (Formation/Degradation) of Tyrtyr (TYRTYRr)
   H2O + 0.910841 prot_standard + Tyrosyl-Tyrosine -> 2 L-Tyrosine  (cytoplasm)